SRR9220787.asm1 (Gibbons-Lab/2021_microbiome_course_data): Reactions with no subsystem
Organism: an organism or community that the file does not name
56 reactions and 49 genes.

1. Aryl alcohol dehydrogenase
   NADH + Phenylacetaldehyde ⇌ NAD+ + Phenylethyl alcohol  (cytosol)
   Genes: k141_13_3

2. Acyl-CoA dehydrogenase (decanoyl-CoA), EC 1.3.99.3
   Decanoyl-CoA (n-C10:0CoA) + NAD+ → Trans-Dec-2-enoyl-CoA + H+ + NADH  (cytosol)
   Genes: k141_77_5

3. Acyl-CoA dehydrogenase (dodecanoyl-CoA)
   Dodecanoyl-CoA (n-C12:0CoA) + NAD+ → Trans-Dodec-2-enoyl-CoA + H+ + NADH  (cytosol)
   Genes: k141_77_5

4. Aconitase I
   Citrate ⇌ Cis-Aconitate + H2O  (cytosol)
   Genes: k141_46_23

5. Aconitase II
   Cis-Aconitate + H2O ⇌ Isocitrate  (cytosol)
   Genes: k141_46_23

6. Phosphoadenylyl selenate reductase  thioredoxin
   3'-Phosphoadenylylselenate + Reduced thioredoxin → 2 H+ + Adenosine 3',5'-bisphosphate + Selenite + Oxidized thioredoxin  (cytosol)
   Genes: k141_154_41 or k141_184_2 or k141_85_16

7. Phosphoribosylaminoimidazole carboxylase
   5-amino-1-(5-phospho-D-ribosyl)imidazole + ATP + CO2 + H2O → 5-Carboxyamino-1-(5-phospho-D-ribosyl)imidazole + ADP + 2 H+ + Phosphate  (cytosol)
   Genes: k141_50_48

8. Phosphoribosylaminoimidazole carboxymutase
   5-Carboxyamino-1-(5-phospho-D-ribosyl)imidazole → 5-amino-1-(5-phospho-D-ribosyl)imidazole-4-carboxylate  (cytosol)
   Genes: k141_50_47

9. Anthranilate synthase (NH3)
   Chorismate + Ammonia → Anthranilate + H2O + Pyruvate  (cytosol)
   Genes: k141_163_89 and k141_59_123

10. Pyruvate acetaldehydetransferase (decarboxylating)
   2 H+ + Pyruvate + Thiamine diphosphate → 2-(alpha-Hydroxyethyl)thiamine diphosphate + CO2  (cytosol)
   Genes: k141_142_107 and k141_46_60 and k141_85_4

11. 2-aceto-2-hydroxybutanoate synthase
   2-(alpha-Hydroxyethyl)thiamine diphosphate + 2-Oxobutanoate → (S)-2-Aceto-2-hydroxybutanoate + H+ + Thiamine diphosphate  (cytosol)
   Genes: k141_142_107 and k141_46_60 and k141_85_4

12. PDC
   2-(alpha-Hydroxyethyl)thiamine diphosphate ⇌ Acetaldehyde + Thiamine diphosphate  (cytosol)

13. Biomass reaction
   0.000223 10-Formyltetrahydrofolate + 0.513689 L-Alanine + 0.000223 S-Adenosyl-L-methionine + 0.295792 L-Arginine + 0.241055 L-Asparagine + 0.241055 L-Aspartate + 54.1248 ATP + 0.005205 Calcium + 0.005205 Chloride + 0.000576 CoA + 0.0001 Co2+ + 0.133508 CTP + 0.000709 Copper + 0.09158 L-Cysteine + 0.026166 DATP + 0.027017 DCTP + 0.027017 DGTP + 0.026166 DTTP + 0.000223 FAD + 0.006715 Fe2+ + 0.007808 Iron (Fe3+) + 0.26316 L-Glutamine + 0.26316 L-Glutamate + 0.612638 Glycine + 0.215096 GTP + 48.6015 H2O + 0.094738 L-Histidine + 0.290529 L-Isoleucine + 0.195193 Potassium + 0.450531 L-Leucine + 0.343161 L-Lysine + 0.153686 L-Methionine + 0.008675 Magnesium + 0.000223 5,10-Methylenetetrahydrofolate + 0.000691 Manganese + 0.0001 Menaquinol 8 + 0.001831 NAD+ + 0.000447 NADP+ + 0.185265 L-Phenylalanine + 0.221055 L-Proline + 0.000223 Pyridoxal 5'-phosphate + 0.000223 Riboflavin C17H20N4O6 + 0.215792 L-Serine + 0.004338 Sulfate + 0.000223 5,6,7,8-Tetrahydrofolate + 0.000223 Thiamine diphosphate + 0.253687 L-Threonine + 0.056843 L-Tryptophan + 0.137896 L-Tyrosine + 0.1 Undecaprenyl-diphospho-N-acetylmuramoyl-(N-acetylglucosamine)-L-ala-D-glu-meso-2,6-diaminopimeloyl-D-ala-D-ala + 0.144104 UTP + 0.423162 L-Valine + 0.000341 Zinc → 53.95 ADP + 53.95 H+ + 53.9457 Phosphate + 0.773903 Diphosphate  (cytosol)

14. Acetolactate synthase
   2-(alpha-Hydroxyethyl)thiamine diphosphate + Pyruvate → (S)-2-Acetolactate + H+ + Thiamine diphosphate  (cytosol)
   Genes: k141_142_107 and k141_46_60 and k141_85_4

15. L-alanine dehydrogenase
   2 H+ + NADH + Ammonia + Pyruvate → L-Alanine + H2O + NAD+  (cytosol)
   Genes: k141_75_113

16. L-asparaginase
   L-Asparagine + H2O → L-Aspartate + H+ + Ammonia  (cytosol)
   Genes: k141_70_149

17. L-aspartate oxidase (deaminating; oxaloacetate)
   L-Aspartate + H2O + O2 → Hydrogen peroxide + H+ + Ammonia + Oxaloacetate  (cytosol)
   Genes: k141_154_33

18. Catalase  periplasm
   2 Hydrogen peroxide → 2 H2O + O2  (periplasm)
   Genes: k141_163_167

19. Carbamate kinase
   ATP + CO2 + Ammonia → ADP + Carbamoyl phosphate + H+  (cytosol)
   Genes: k141_184_24

20. CTP synthase (NH3)
   ATP + Ammonia + UTP → ADP + CTP + H+ + Phosphate  (cytosol)
   Genes: k141_43_124

21. Cyanate aminohydrolase
   Cyanate + 2 H+ + Bicarbonate → 2 CO2 + Ammonia  (cytosol)
   Genes: k141_77_90

22. Dihydromonapterin reductase
   Dihydromonapterin + H+ + NADH → NAD+ + Tetrahydromonapterin  (cytosol)
   Genes: k141_185_101

23. Diaminohydroxyphosphoribosylaminopyrimidine deaminase
   2 5 Diamino 6 hydroxy 4 5 phosphoribosylamino pyrimidine + H2O → 5-Amino-6-(5'-phosphoribosylamino)uracil + Ammonia  (cytosol)
   Genes: k141_170_86

24. FGFT
   N2-Formyl-N1-(5-phospho-D-ribosyl)glycinamide + 2 H+ + 5,6,7,8-Tetrahydrofolate → N1-(5-Phospho-D-ribosyl)glycinamide + H2O + 5,10-Methenyltetrahydrofolate  (cytosol)
   Genes: k141_142_219 or k141_163_49

25. Flavodoxin reductase (NADPH), EC 1.19.1.1
   Flavodoxin (oxidized) - obsolete + H+ + NADPH → Flavodoxin (reduced) - obsolete + NADP+  (cytosol)
   Genes: (k141_139_59 and k141_17_76) or (k141_17_76 and k141_185_14)

26. Carboxylic acid dissociation
   H+ + Bicarbonate ⇌ Carbonic acid  (cytosol)
   Genes: none (spontaneous)

27. Histidinol dehydrogenase
   L-Histidinol + NAD+ → 2 H+ + L-Histidinal + NADH  (cytosol)
   Genes: k141_30_45

28. Histidinal dehydrogenase
   H2O + L-Histidinal + NAD+ → H+ + L-Histidine + NADH  (cytosol)
   Genes: k141_30_45

29. Hydroxymethylbilane synthase
   H2O + 4 Porphobilinogen → 4 H+ + Hydroxymethylbilane + 4 Ammonia  (cytosol)
   Genes: k141_85_37

30. 2--hydroxyphenylacetate hydroxylase
   2-Hydroxyphenylacetate + H+ + NADH + O2 → H2O + Homogentisate + NAD+  (cytosol)

31. Malolactic enzyme
   H+ + L-Malate → CO2 + L-Lactate  (cytosol)
   Genes: k141_13_4

32. 2C-methyl-D-erythritol 2,4 cyclodiphosphate dehydratase (FRDX)
   2-C-methyl-D-erythritol 2,4-cyclodiphosphate + 2 Reduced ferredoxin + H+ → 2 Oxidized ferredoxin + 1-hydroxy-2-methyl-2-(E)-butenyl 4-diphosphate + H2O  (cytosol)
   Genes: k141_142_238

33. NADH peroxidase, EC 1.11.1.1
   Hydrogen peroxide + H+ + NADH → 2 H2O + NAD+  (cytosol)
   Genes: k141_43_52 or (k141_185_70 and k141_185_71)

34. NADH oxidase, EC 1.6.3.1, 1.6.3.3
   H+ + NADH + O2 → Hydrogen peroxide + NAD+  (cytosol)
   Genes: k141_185_70 or k141_43_52

35. Phosphonate hydrogenase (periplasm)
   H2O + Phosphonate → Hydrogen + Phosphate  (periplasm)
   Genes: k141_156_10

36. Prenyl transferase
   Farnesyl diphosphate + 4 Isopentenyl diphosphate → All-trans-Heptaprenyl diphosphate + 4 Diphosphate  (cytosol)
   Genes: k141_86_214

37. L-threonine deaminase
   L-Threonine → 2-Oxobutanoate + H+ + Ammonia  (cytosol)
   Genes: k141_85_8

38. Thymidine kinase GTPThymidine
   GTP + Thymidine → DTMP + GDP + H+  (cytosol)
   Genes: k141_162_36

39. Tryptophan synthase
   C'-(3-Indolyl)-glycerol 3-phosphate → Glyceraldehyde 3-phosphate + Indole  (cytosol)
   Genes: k141_162_13 and k141_162_14

40. Tryptophan synthase
   Indole + L-Serine ⇌ H2O + L-Tryptophan  (cytosol)
   Genes: k141_162_13 and k141_162_14

41. Aromatic amino acid aminotransferase phenylalanine
   Indolepyruvate + L-Phenylalanine ⇌ Phenylpyruvate + L-Tryptophan  (cytosol)
   Genes: k141_185_76

42. Aromatic amino acid aminotransferase phenylalanine
   4-Methyl-2-oxopentanoate + L-Phenylalanine ⇌ L-Leucine + Phenylpyruvate  (cytosol)
   Genes: k141_185_76

43. Aromatic amino acid aminotransferase tryptophan
   4-Methyl-2-oxopentanoate + L-Tryptophan ⇌ Indolepyruvate + L-Leucine  (cytosol)
   Genes: k141_185_76

44. Aromatic amino acid aminotransferase tryptophan
   (S)-3-Methyl-2-oxopentanoate + L-Tryptophan ⇌ L-Isoleucine + Indolepyruvate  (cytosol)
   Genes: k141_185_76

45. Aromatic amino acid aminotransferase phenylalanine
   (S)-3-Methyl-2-oxopentanoate + L-Phenylalanine ⇌ L-Isoleucine + Phenylpyruvate  (cytosol)
   Genes: k141_185_76

46. Aromatic amino acid aminotransferase tyrosine
   (S)-3-Methyl-2-oxopentanoate + L-Tyrosine ⇌ 3-(4-Hydroxyphenyl)pyruvate + L-Isoleucine  (cytosol)
   Genes: k141_185_76

47. Aromatic amino acid aminotransferase tyrosine
   4-Methyl-2-oxopentanoate + L-Tyrosine ⇌ 3-(4-Hydroxyphenyl)pyruvate + L-Leucine  (cytosol)
   Genes: k141_185_76

48. Aromatic amino acid aminotransferase tyrosine
   Phenylpyruvate + L-Tyrosine ⇌ 3-(4-Hydroxyphenyl)pyruvate + L-Phenylalanine  (cytosol)
   Genes: k141_185_76

49. Aromatic amino acid aminotransferase tyrosine
   Indolepyruvate + L-Tyrosine ⇌ 3-(4-Hydroxyphenyl)pyruvate + L-Tryptophan  (cytosol)
   Genes: k141_185_76

50. Phosphoadenylyl selenate reductase  glutaredoxin
   3'-Phosphoadenylylselenate + Glutaredoxin (reduced) → Glutaredoxin (oxidized) + 2 H+ + Adenosine 3',5'-bisphosphate + Selenite  (cytosol)
   Genes: k141_56_17

51. Glutaredoxin reductase, EC 1.8.4.2
   Glutaredoxin (oxidized) + 2 Reduced glutathione → Glutaredoxin (reduced) + Oxidized glutathione  (cytosol)
   Genes: k141_56_17 or k141_70_83 or k141_75_61 or k141_9_88

52. Glutamine synthetase
   ATP + L-Glutamate + Ammonia → ADP + L-Glutamine + Phosphate  (cytosol)
   Genes: k141_17_17

53. Glutaminase
   L-Glutamine + H2O → L-Glutamate + H+ + Ammonia  (cytosol)
   Genes: k141_75_162

54. Glutamyl tRNA synthetase
   ATP + L-Glutamate + TRNA (Glu) → AMP + L-Glutamyl-tRNA(Glu) + Diphosphate  (cytosol)
   Genes: k141_142_130

55. Glycine oxidoreductase (NADH)
   Glyoxylate + 2 H+ + NADH + Ammonia → Glycine + H2O + NAD+  (cytosol)
   Genes: k141_75_113

56. Glycine oxidase
   Glycine + H2O + O2 → Glyoxylate + Hydrogen peroxide + H+ + Ammonia  (cytosol)
   Genes: k141_31_17

Genes: k141_13_3, k141_142_107, k141_46_60, k141_85_4, k141_77_5, k141_46_23, k141_154_41, k141_184_2, k141_85_16, k141_56_17, k141_50_48, k141_50_47, k141_75_113, k141_163_89, k141_59_123, k141_70_149, k141_154_33, k141_163_167, k141_184_24, k141_43_124, k141_77_90, k141_185_101, k141_170_86, k141_142_219, k141_163_49, k141_139_59, k141_17_76, k141_185_14, k141_17_17, k141_75_162, k141_142_130, k141_31_17, k141_70_83, k141_75_61, k141_9_88, k141_30_45, k141_85_37, k141_13_4, k141_142_238, k141_43_52, k141_185_70, k141_185_71, k141_156_10, k141_86_214, k141_85_8, k141_162_36, k141_162_13, k141_162_14, k141_185_76